AGORA2 Salmonella enterica subsp enterica serovar Enteritidis str SL909, a genome-scale metabolic model of Salmonella enterica subsp enterica serovar Enteritidis str SL909: subsystems with one or two reactions

Toluene degradation
1. (3S)-3-Hydroxyacyl-CoA:NAD+ oxidoreductase (3HACOAOR)
   (Hydroxymethylphenyl)succinyl-CoA + Nicotinamide adenine dinucleotide <=> Benzoylsuccinyl-CoA + proton + Nicotinamide adenine dinucleotide - reduced  (cytosol)
   Genes: SEEEL909_RS27155 or SEEEL909_RS24670
2. 4-Carboxymethyl-4-methylbut-2-en-1,4-olide methylmutase (CMMBMM)
   4-Methylmuconolactone <=> 3-Methylmuconolactone  (cytosol)
   Genes: WP_000098736.1

Carbon fixation pathways in prokaryotes
1. 3-Hydroxypropionyl-CoA hydro-lyase (3HPCOAHL)
   3-hydroxypropanoyl-CoA(4-) <=> Water + acryloyl-CoA(4-)  (cytosol)
   Genes: (SEEEL909_RS24670 or SEEEL909_RS27155) or (WP_001069113.1 or SEEEL909_RS26080)

alpha-Linolenic acid metabolism
1. 8-[(1R,2R)-3-oxo-2-{(Z)-pent-2-enyl}cyclopentyl]octanoate:NADP+ 4-oxidoreductase (3OPCPOOR)
   8-[(1R,2R)-3-Oxo-2-{(Z)-pent-2-enyl}cyclopentyl]octanoate + Nicotinamide adenine dinucleotide phosphate <=> 9(S),13(S)-12-Oxo-PDA + proton + Nicotinamide adenine dinucleotide phosphate - reduced  (cytosol)
   Genes: WP_000814354.1

Glycine, serine and threonine metabolism
1. 2-Aminobut-2-enoate aminohydrolase (spontaneous) (ABAH)
   2-Aminobut-2-enoate + Water <=> 2-Oxobutanoate + Ammonium  (cytosol)
   Genes: SEEEL909_RS35105

Phosphonate and phosphinate metabolism
1. 2 aminoethylphosphonate pyruvate transaminase (AEPPT), EC 2.6.1.37
   (2-Aminoethyl)phosphonate + Pyruvate => L-alanine + Phosphonoacetaldehyde  (cytosol)
   Genes: SEEEL909_RS45120

Atrazine degradation
1. biuret amidohydrolase (BUAMDH)
   Biuret + Water <=> Allophanate + Ammonium  (cytosol)
   Genes: WP_000114987.1 or SEEEL909_RS33935
2. Biuret amidohydrolase (BURTADH)
   Biuret + Water + proton <=> Carbon dioxide + Ammonium + Urea  (cytosol)
   Genes: WP_000114987.1 or SEEEL909_RS33935

Transport, extracellular
1. Benzamide diffusion extracellular to periplasm (BZAMtex)
   Benzamide [extracellular space] <=> Benzamide [periplasm]

Benzoate degradation
1. 1,2-dihydrodihydroxybenzoate dehydrogenase (BZDIOLDH), EC 1.3.1.25
   cis-1,2-dihydroxycyclohexa-3,5-diene-1-carboxylate + Nicotinamide adenine dinucleotide => Catechol + Carbon dioxide + proton + Nicotinamide adenine dinucleotide - reduced  (cytosol)
   Genes: WP_000752163.1
2. 4-Carboxy-2-hydroxymuconate semialdehyde Hydrolase (CHMSAH)
   4-Carboxy-2-hydroxymuconate semialdehyde + Water <=> 4-Carboxy-2-oxo-4-pentenoate + Formate + proton  (cytosol)
   Genes: SEEEL909_RS29535

C5-branched dibasic acid metabolism
1. (3S)-citryl-CoA oxaloacetate-lyase (acetyl-CoA-forming) (CCOAOAAL)
   (3S)-Citryl-CoA <=> Acetyl-CoA + proton + Oxaloacetate  (cytosol)
   Genes: SEEEL909_RS31570 or WP_000478653.1

Oxidative phosphorylation
1. Cytochrome c peroxidase (CCP), EC 1.11.1.5
   2 Ferrocytochrome C + Hydrogen peroxide + 2 proton => 2 Ferricytochrome c + 2 Water  (cytosol)
   Genes: WP_000724474.1
2. Inorganic Diphosphatase (PPA), EC 3.6.1.1
   Water + Diphosphate => proton + 2 hydrogenphosphate  (cytosol)
   Genes: (SEEEL909_RS25090 or WP_000055079.1) or WP_001231952.1

Biosynthesis of siderophore group nonribosomal peptides
1. isochorismatase (ICHORT), EC 3.3.2.1
   Water + Isochorismate => 2,3-Dihydro-2,3-dihydroxybenzoate + Pyruvate  (cytosol)
   Genes: SEEEL909_RS45885 or WP_001007166.1
2. 2,3-dihydro-2,3-dihydroxybenzoate dehydrogenase (DHBD), EC 1.3.1.28
   2,3-Dihydro-2,3-dihydroxybenzoate + Nicotinamide adenine dinucleotide <=> 2,3-Dihydroxybenzoate + proton + Nicotinamide adenine dinucleotide - reduced  (cytosol)
   Genes: SEEEL909_RS45890

Nicotine degradation
1. 2,6-dihydroxypseudooxynicotine hydrolase (DHPONHL)
   2,6-Dihydroxypseudooxynicotine + Water <=> 2,6-Dihydroxypyridine + 4-Methylaminobutyrate + proton  (cytosol)
   Genes: SEEEL909_RS29535
2. 2,3-Dimethylmalate pyruvate-lyase (DMMPL)
   2,3-Dimethylmalate <=> Propionate + Pyruvate  (cytosol)
   Genes: WP_000640013.1

tRNA Charging
1. glutamyl-tRNA reductase (GLUTRR), EC 1.2.1.70
   L-Glutamyl-tRNA(Glu) + proton + Nicotinamide adenine dinucleotide phosphate - reduced => L-Glutamate 1-semialdehyde + Nicotinamide adenine dinucleotide phosphate + tRNA (Glu)  (cytosol)
   Genes: SEEEL909_RS26715 or WP_000173208.1
2. Glutamyl-tRNA synthetase (GLUTRS), EC 6.1.1.17
   ATP + L-glutamate + tRNA (Glu) => AMP + L-Glutamyl-tRNA(Glu) + Diphosphate  (cytosol)
   Genes: SEEEL909_RS26995

Inorganic ion metabolism
1. Hg:NADP+ oxidoreductase (HGOR)
   Mercury + Nicotinamide adenine dinucleotide phosphate <=> proton + Hg2+ + Nicotinamide adenine dinucleotide phosphate - reduced  (cytosol)
   Genes: SEEEL909_RS29410

Xylene degradation
1. 2-Hydroxy-6-oxo-7-methylocta-2,4-dienoate acylhydrolase (HMODAH)
   2-Hydroxy-6-oxo-7-methylocta-2,4-dienoate + Water <=> proton + Isobutyrate, 2-Methylpropanoate + 2-Oxopent-4-enoate  (cytosol)
   Genes: SEEEL909_RS29535
2. 2-hydroxymuconic semi-aldehyde (m-xylene) (HMSALD)
   Acetate + proton + 2-Oxopent-4-enoate <=> 2-Hydroxy-6-oxo-hept-2,4-dienoate + Water  (cytosol)
   Genes: SEEEL909_RS29535

Arachidonic acid metabolism
1. Glutathione Peroxidase (HMR_0960), EC 1.11.1.9
   5(S)-HPETE(1-) + 2 Reduced glutathione => 5(S)-HETE + Oxidized glutathione + Water  (cytosol)
   Genes: SEEEL909_RS32300 or WP_001181567.1

Histone phosphorylation
1. [Protein]-L-serine epimerase (LSERE)
   Protein serine <=> [Protein]-D-serine  (cytosol)
   Genes: SEEEL909_RS42335 or WP_000201805.1
2. ATP:protein-L-histidine N(pi)-phosphotransferase (PHPT)
   ATP + Protein histidine => ADP + proton + Protein N-pros-phosphohistidine  (cytosol)
   Genes: WP_000095689.1 or SEEEL909_RS27415 or SEEEL909_RS43990

Limonene and pinene degradation
1. cis-2-Methyl-5-isopropylhexa-2,5-dienal dehydrogenase (MIPHDDH)
   cis-2-Methyl-5-isopropylhexa-2,5-dienal + Water + Nicotinamide adenine dinucleotide <=> cis-2-Methyl-5-isopropylhexa-2,5-dienoic acid + 2 proton + Nicotinamide adenine dinucleotide - reduced  (cytosol)
   Genes: WP_001289141.1 or WP_000799940.1 or SEEEL909_RS42035
2. trans-2-Methyl-5-isopropylhexa-2,5-dienal dehydrogenase (TMIPHDH)
   Water + Nicotinamide adenine dinucleotide + trans-2-Methyl-5-isopropylhexa-2,5-dienal <=> 2 proton + Nicotinamide adenine dinucleotide - reduced + trans-2-Methyl-5-isopropylhexa-2,5-dienoic acid  (cytosol)
   Genes: SEEEL909_RS42035 or WP_001289141.1 or WP_000799940.1

Alkaloid synthesis
1. N-Methylputrescine:Oxygen Oxidoreductase (Deaminating) (NMPTRCOX), EC 1.4.3.6
   N-methylputrescinium(2+) + O2 => 1-methylpyrrolinium + Hydrogen peroxide + Ammonium  (cytosol)
   Genes: WP_001094307.1

Naphthalene degradation
1. Spore photoproduct lyase (EC 4.1.99.-) (NP2MSUCCS)
   2-Methylnaphthalene + Fumarate => Naphthyl-2-methyl-succinic acid  (cytosol)
   Genes: WP_001076978.1
2. Acetyl-CoA:acetoacetyl-CoA transferase, alpha subunit (EC 2.8.3.8) (SNCOAT), EC 2.8.3.-
   Naphthyl-2-methyl-succinic acid + Succinyl-CoA <=> Naphthyl-2-methyl-succinyl-CoA + Succinate  (cytosol)
   Genes: SEEEL909_RS32375 and SEEEL909_RS32375

Chloroalkane and chloroalkene degradation
1. 3-Oxopropanoate hydro-lyase (OPHL)
   3-oxopropanoate <=> Water + Propynoate  (cytosol)
   Genes: WP_000157764.1

D-Arginine and D-ornithine metabolism
1. Ornithine racemase (ORNR)
   Ornithine <=> D-ornithinium(1+)  (cytosol)
   Genes: SEEEL909_RS24670 or SEEEL909_RS27155

Oxalate metabolism
1. Oxalate:CoA ligase (AMP-forming) (OXACOAL), EC 6.2.1.8
   ATP + Coenzyme A + proton + oxalate(2-) <=> AMP + oxalyl-CoA + Diphosphate  (cytosol)
   Genes: SEEEL909_RS29505

Cyanoamino acid metabolism
1. (Z)-phenylacetaldehyde-oxime hydro-lyase (PACALDOHL)
   (Z)-Phenylacetaldehyde oxime <=> Benzyl cyanide + Water  (cytosol)
   Genes: WP_000197907.1 or SEEEL909_RS42465 or SEEEL909_RS26590 or WP_000976814.1 or SEEEL909_RS40340

Aminophosphonate metabolism
1. phosphonoacetaldehyde hydrolase (PACTH), EC 3.11.1.1
   Water + Phosphonoacetaldehyde => Acetaldehyde + hydrogenphosphate  (cytosol)
   Genes: SEEEL909_RS45125 or WP_001675137.1

CoA catabolism
1. (R)-Pantetheine Amidohydrolase (PNTEH), EC 3.5.1.92
   Water + pantetheine => cysteaminium + (R)-Pantothenate  (cytosol)
   Genes: SEEEL909_RS32140 or WP_000368441.1
2. ATP:Pantothenate 4-Phosphotransferase (r0679), EC 2.7.1.33
   N-[(R)-pantothenoyl]-L-cysteinate + ATP <=> N-((R)-4-Phosphopantothenoyl)-L-cysteine + ADP + proton  (cytosol)
   Genes: SEEEL909_RS27840

Lipoate metabolism
1. RE1944 (RE1944C), EC 2.3.1.65
   ATP + Lipoate <=> lipoyl-AMP(1-) + Diphosphate  (cytosol)
   Genes: SEEEL909_RS33435 or SEEEL909_RS33440

Phosphatidylinositol phosphate metabolism
1. RE3270C
   Water + 1-phosphatidyl-1D-myo-inositol 3-phosphate(3-) <=> 1-phosphatidyl-1D-myo-inositol(1-) + hydrogenphosphate  (cytosol)
   Genes: WP_000106848.1

Carbon fixation in photosynthetic organisms
1. Sedoheptulose 1,7-bisphosphate 1-phosphohydrolase (S17BPH)
   Water + Sedoheptulose 1,7-bisphosphate => hydrogenphosphate + Sedoheptulose 7-phosphate  (cytosol)
   Genes: SEEEL909_RS29305

Isoquinoline alkaloid biosynthesis
1. S-Adenosyl-L-methionine:unsaturated-phospholipid methyltransferase (SALMMT)
   S-Adenosyl-L-methionine + Phospholipid olefinic fatty acid <=> S-Adenosyl-L-homocysteine + proton + Phospholipid methylene fatty acid  (cytosol)
   Genes: SEEEL909_RS24610

Bile acid synthesis
1. Alcohol Dehydrogenase Bile Acid Biosynthesis (r0739)
   Nicotinamide adenine dinucleotide + 5beta-cholestane-3alpha,7alpha,26-triol <=> proton + Nicotinamide adenine dinucleotide - reduced + 3alpha,7alpha-dihydroxy-5beta-cholestan-26-al  (cytosol)
   Genes: SEEEL909_RS30890 or WP_000645184.1 or SEEEL909_RS29885 or WP_000864924.1 or WP_000152558.1 or SEEEL909_RS25335